One subsystem of filtered-Reactions.tbl (DriesClose/Validation-PaRMMoSaHN), a genome-scale metabolic model of an organism or community that the file does not name: 28 reactions and 2 genes.

1. Succinyl-CoA:acetyl-CoA C-acyltransferase, EC 2.3.1.9, 2.3.1.16
   CoA + 3-Oxoadipyl-CoA → Acetyl-CoA + Succinyl-CoA  (cytosol)
   Genes: KDHFCO_04870

2. acetyl-CoA:propanoyl-CoA 2-C-acetyltransferase, EC 2.3.1.9, 2.3.1.16
   Acetyl-CoA + Propionyl-CoA ⇌ CoA + 2-Methylacetoacetyl-CoA  (cytosol)
   Genes: KDHFCO_04870

3. butanoyl-CoA:acetyl-CoA C-butanoyltransferase, EC 2.3.1.9, 2.3.1.16
   Acetyl-CoA + Butyryl-CoA ⇌ CoA + 3-Oxohexanoyl-CoA  (cytosol)
   Genes: KDHFCO_04870

4. (3R)-3-Hydroxyacyl-CoA:NADP+ oxidoreductase, EC 1.1.1.36
   H+ + NADPH + 3-Oxohexanoyl-CoA ⇌ NADP + (R)-Hydroxyhexanoyl-CoA  (cytosol)
   Genes: KDHFCO_09250

5. Octanoyl-CoA:acetyl-CoA C-acyltransferase, EC 2.3.1.9, 2.3.1.16
   Acetyl-CoA + Octanoyl-CoA ⇌ CoA + 3-Oxodecanoyl-CoA  (cytosol)
   Genes: KDHFCO_04870

6. (3R)-3-Hydroxyacyl-CoA:NADP+ oxidoreductase, EC 1.1.1.36
   H+ + NADPH + 3-Oxodecanoyl-CoA ⇌ NADP + (R)-Hydroxydecanoyl-CoA  (cytosol)
   Genes: KDHFCO_09250

7. myristoyl-CoA:acetylCoA C-myristoyltransferase, EC 2.3.1.9, 2.3.1.16
   Acetyl-CoA + Myristoyl-CoA ⇌ CoA + 3-Oxopalmitoyl-CoA  (cytosol)
   Genes: KDHFCO_04870

8. Decanoyl-CoA:acetyl-CoA C-acyltransferase, EC 2.3.1.9, 2.3.1.16
   Acetyl-CoA + Decanoyl-CoA ⇌ CoA + 3-Oxododecanoyl-CoA  (cytosol)
   Genes: KDHFCO_04870

9. (R)-Hydroxyacyl-CoA:NADP oxidoreductase, EC 1.1.1.36
   H+ + NADPH + 3-Oxododecanoyl-CoA ⇌ NADP + (R)-3-Hydroxydodecanoyl-CoA  (cytosol)
   Genes: KDHFCO_09250

10. Hexanoyl-CoA:acetyl-CoA C-acyltransferase, EC 2.3.1.9, 2.3.1.16
   Acetyl-CoA + Hexanoyl-CoA ⇌ CoA + 3-Oxooctanoyl-CoA  (cytosol)
   Genes: KDHFCO_04870

11. (3R)-3-Hydroxyacyl-CoA:NADP+ oxidoreductase, EC 1.1.1.36
   H+ + NADPH + 3-Oxooctanoyl-CoA ⇌ NADP + (R)-Hydroxyoctanoyl-CoA  (cytosol)
   Genes: KDHFCO_09250

12. rxn03796, EC 2.3.1.9, 2.3.1.16
   CoA + Benzoyl acetyl-CoA ⇌ H+ + Acetyl-CoA + Benzoyl-CoA  (cytosol)
   Genes: KDHFCO_04870

13. Acyl-CoA:acetyl-CoA C-acyltransferase, EC 2.3.1.9, 2.3.1.16
   Acetyl-CoA + Acyl-CoA ⇌ CoA + 3-Oxoacyl-CoA  (cytosol)
   Genes: KDHFCO_04870

14. (3R)-3-Hydroxyacyl-CoA:NADP+ oxidoreductase, EC 1.1.1.36
   NADP + (R)-3-Hydroxyacyl-CoA ⇌ H+ + NADPH + 3-Oxoacyl-CoA  (cytosol)
   Genes: KDHFCO_09250

15. Lauroyl-CoA:acetyl-CoA C-acyltransferase, EC 2.3.1.9, 2.3.1.16
   Acetyl-CoA + Lauroyl-CoA ⇌ CoA + 3-Oxotetradecanoyl-CoA  (cytosol)
   Genes: KDHFCO_04870

16. (3R)-3-Hydroxyacyl-CoA:NADP+ oxidoreductase, EC 1.1.1.36
   H+ + NADPH + 3-Oxotetradecanoyl-CoA ⇌ NADP + (R)-3-hydroxytetradecanoyl-coa  (cytosol)
   Genes: KDHFCO_09250

17. rxn07681, EC 2.3.1.9, 2.3.1.16
   Acetyl-CoA + OPC6-CoA ⇌ CoA + 3-Oxo-OPC8-CoA  (cytosol)
   Genes: KDHFCO_04870

18. rxn07685, EC 2.3.1.9, 2.3.1.16
   Acetyl-CoA + OPC4-CoA ⇌ CoA + 3-Oxo-OPC6-CoA  (cytosol)
   Genes: KDHFCO_04870

19. rxn07689, EC 2.3.1.9, 2.3.1.16
   Acetyl-CoA + (+)-7-Isojasmonic acid CoA ⇌ CoA + 3-Oxo-OPC4-CoA  (cytosol)
   Genes: KDHFCO_04870

20. rxn07727, EC 2.3.1.9, 2.3.1.16
   Acetyl-CoA + (4Z,7Z,10Z,13Z,16Z,19Z)-Docosahexaenoyl-CoA ⇌ CoA + (6Z,9Z,12Z,15Z,18Z,21Z)-3-Oxotetracosahexa-6,9,12,15,18,21-enoyl-CoA  (cytosol)
   Genes: KDHFCO_04870

21. rxn07743, EC 2.3.1.9, 2.3.1.16
   Acetyl-CoA + (4Z,7Z,10Z,13Z,16Z)-Docosapentaenoyl-CoA ⇌ CoA + (6Z,9Z,12Z,15Z,18Z)-3-Oxotetracosapenta-6,9,12,15,18-enoyl-CoA  (cytosol)
   Genes: KDHFCO_04870

22. 7-methyl-3-oxo-6-octenoyl-CoA:acetyl-CoA C-acyltransferase, EC 2.3.1.9, 2.3.1.16
   CoA + 7-Methyl-3-oxo-6-octenoyl-CoA ⇌ Acetyl-CoA + 5-Methylhex-4-enoyl-CoA  (cytosol)
   Genes: KDHFCO_04870

23. 3-methylcrotonyl-CoA:acetyl-CoA C-acyltransferase, EC 2.3.1.9, 2.3.1.16
   CoA + 5-Methyl-3-oxo-4-hexenoyl-CoA ⇌ H+ + Acetyl-CoA + Dimethylacryloyl-CoA  (cytosol)
   Genes: KDHFCO_04870

24. acetyl-CoA C-acyltransferase, putative / 3-ketoacyl-CoA thiolase, putative, EC 2.3.1.9, 2.3.1.16
   CoA + 3alpha,7alpha-Dihydroxy-5beta-24-oxocholestanoyl-CoA → Propionyl-CoA + Chenodeoxyglycocholoyl-CoA  (cytosol)
   Genes: KDHFCO_04870

25. 3-ketoacyl-CoA thiolase, EC 2.3.1.9, 2.3.1.16
   CoA + 3-Oxostearoyl-CoA → H+ + Acetyl-CoA + Palmitoyl-CoA  (cytosol)
   Genes: KDHFCO_04870

26. 3_Hydroxybutyryl_CoA_reductase, EC 1.1.1.36
   NAD + M_3_Hydroxybutyryl_CoA ⇌ 2 H+ + NADH + Acetoacetyl-CoA  (cytosol)
   Genes: KDHFCO_09250

27. (R)-3-Hydroxybutanoyl-CoA:NADP+ oxidoreductase, EC 1.1.1.36
   H+ + NADPH + Acetoacetyl-CoA → NADP + (R)-3-Hydroxybutanoyl-CoA  (cytosol)
   Genes: KDHFCO_09250

28. (S)-3-Hydroxybutanoyl-CoA:NADP+ oxidoreductase, EC 1.1.1.36
   2 H+ + NADPH + Acetoacetyl-CoA → NADP + 3-Hydroxybutanoyl-CoA  (cytosol)
   Genes: KDHFCO_09250

Subsystem: 4-oxopentanoate degradation